L_rhamnosus_GG (BioSystemsUM/lab_models): Cyanoamino acid metabolism
Organism: an organism or community that the file does not name
3 reactions and 1 gene.
The model file names no subsystems; reactions are grouped by the subsystem or pathway that their identifiers have in BiGG, VMH, KEGG or MetaCyc, so a group may be only a fragment of its pathway.

- Amygdalin + H2O => Prunasin + Beta-D-Glucose in the cytoplasm. Amygdalin + H2O => Prunasin + beta-D-Glucose, encoded by LG00988 [LGG_00988].
- Prunasin + H2O => Mandelonitrile + Beta-D-Glucose in the cytoplasm. Prunasin + H2O => Mandelonitrile + beta-D-Glucose, encoded by LG00988 [LGG_00988].
- Mandelonitrile => Benzaldehyde + Hydrogen cyanide in the cytoplasm. Mandelonitrile => Hydrogen cyanide + Benzaldehyde, no gene assigned.